Pyruvate metabolism in Amoebophilus asiaticus (strain 5a2)
Subsystem of Path2Models BMID000000141214, a genome-scale metabolic model of Amoebophilus asiaticus (strain 5a2). It holds 20 reactions and 17 genes.
The model assigns no subsystems; reactions are grouped by the KEGG pathway of their KEGG reaction, so a group may be only a fragment of its pathway. Arrows are two-way because the pipeline did not curate directions.

reaction | equation | compartment | EC | gene rule | PMID
MNXR358_i: Acetyl-CoA:carbon-dioxide ligase (ADP-forming) | H(+) + malonyl-CoA(5-) + ADP + phosphate <-> acetyl-CoA(4-) + ATP + bicarbonate | intracellular | 6.4.1.2 | Aasi_0321 or Aasi_0715 or Aasi_0716 or Aasi_1431 | -
MNXR15075_i: acetyl-CoA:enzyme N6-(dihydrolipoyl)lysine S-acetyltransferase | dihydrolipoylprotein + acetyl-CoA(4-) <-> CoA + [Dihydrolipoyllysine-residue acetyltransferase] S-acetyldihydrolipoyllysine | intracellular | 2.3.1.12 | Aasi_0029 or Aasi_0435 or Aasi_0651 or Aasi_1605 | -
MNXR59470_i: R03270 | H(+) + [Dihydrolipoyllysine-residue acetyltransferase] S-acetyldihydrolipoyllysine + Thiamine diphosphate <-> 2-Hydroxyethyl-ThPP + Enzyme N6-(lipoyl)lysine | intracellular | 1.2.4.1 | Aasi_0651 or Aasi_1605 or Aasi_0029 or Aasi_0435 | -
MNXR59103_i: pyruvate:thiamin diphosphate acetaldehydetransferase (decarboxylating) | H(+) + H(+) + pyruvate + Thiamine diphosphate <-> CO(2) + 2-Hydroxyethyl-ThPP | intracellular | 1.2.4.1, 2.2.1.6, 4.1.1.1 | Aasi_0651 or Aasi_1605 or Aasi_0114 or Aasi_0029 or Aasi_0435 | -
MNXR4383_i: ATP:oxaloacetate carboxy-lyase (transphosphorylating;phosphoenolpyruvate-forming) | CO(2) + ADP + phosphoenolpyruvate <-> ATP + oxaloacetate | intracellular | 4.1.1.49 | Aasi_1049 or MetaCyc_GKEN_1143_MONOMER | -
MNXR4381_i: phosphate:oxaloacetate carboxy-lyase (adding phosphate;phosphoenolpyruvate-forming) | H(+) + oxaloacetate + phosphate <-> CO(2) + H2O + phosphoenolpyruvate | intracellular | 4.1.1.31 | Aasi_1049 | -
MNXR3470_i: (S)-malate:NAD+ oxidoreductase (decarboxylating) | NAD(+) + (S)-malate <-> NADH(2-) + CO(2) + pyruvate | intracellular | 1.1.1.38, 1.1.1.39, 1.1.1.40, 4.1.1.3 | Aasi_0353 | -
MNXR56605_i: pyruvate:ferredoxin 2-oxidoreductase (CoA-acetylating) | H(+) + CO(2) + reduced ferredoxin + acetyl-CoA(4-) <-> CoA + oxidized ferredoxin + pyruvate | intracellular | 1.2.7.-, 1.2.7.1 | Aasi_0029 or Aasi_0435 or Aasi_0651 or Aasi_1605 | -
MNXR4545_i: ATP:pyruvate 2-O-phosphotransferase | pyruvate + ATP <-> H(+) + ADP + phosphoenolpyruvate | intracellular | 2.7.1.40 | Aasi_1209 or Aasi_1420 or Aasi_0474 or MetaCyc_GKEN_1324_MONOMER | -
MNXR15015_i: NTP:pyruvate O2-phosphotransferase | pyruvate + ribonucleoside triphosphate <-> ribonucleoside diphosphate + phosphoenolpyruvate | intracellular | 2.7.1.40 | Aasi_1209 or Aasi_1420 | -
MNXR55831_i: GTP:oxaloacetate carboxy-lyase (adding GTP;phosphoenolpyruvate-forming) | H(+) + oxaloacetate + GTP <-> CO(2) + GDP(2-) + phosphoenolpyruvate | intracellular | 4.1.1.32 | Aasi_1049 or MetaCyc_GKEN_1143_MONOMER | -
MNXR57656_i: ITP:oxaloacetate carboxy-lyase (adding ITP; phosphoenolpyruvate-forming) | H(+) + CO(2) + phosphoenolpyruvate + IDP <-> ITP(3-) + oxaloacetate | intracellular | 4.1.1.32, 4.1.1.49 | Aasi_1049 | -
MNXR3464_i: (S)-malate:NAD+ oxidoreductase | H(+) + NADH(2-) + oxaloacetate <-> NAD(+) + (S)-malate | intracellular | 1.1.1.299, 1.1.1.37, 1.1.1.38 | - | -
MNXR3471_i: (S)-Malate:NADP+ oxidoreductase(oxaloacetate-decarboxylating) | CO(2) + pyruvate + NADPH <-> NADP(+) + (S)-malate | intracellular | 1.1.1.38, 1.1.1.39, 1.1.1.40, 4.1.1.3 | - | -
MNXR60456_i: enzyme N6-(dihydrolipoyl)lysine:NAD+ oxidoreductase | H(+) + NADH(2-) + Enzyme N6-(lipoyl)lysine <-> dihydrolipoylprotein + NAD(+) | intracellular | 1.8.1.4 | Aasi_0435 or Aasi_0642 or Aasi_0029 or Aasi_0651 or Aasi_1605 | -
MNXR3215_i: (S)-Lactate:NAD+ oxidoreductase | H(+) + NADH(2-) + pyruvate <-> (S)-lactate + NAD(+) | intracellular | 1.1.1.27 | - | -
MNXR3212_i: (R)-Lactate:NAD+ oxidoreductase | H(+) + NADH(2-) + pyruvate <-> (R)-lactate + NAD(+) | intracellular | 1.1.1.28 | - | -
MNXR6073_i: diphosphate:oxaloacetate carboxy-lyase (transphosphorylating;phosphoenolpyruvate-forming) | CO(2) + phosphoenolpyruvate + phosphate <-> diphosphate(3-) + oxaloacetate | intracellular | 4.1.1.38 | MetaCyc_GKEN_1143_MONOMER | -
MNXR4414_i: ATP:pyruvate,water phosphotransferase | H2O + pyruvate + ATP <-> 2 H(+) + AMP + phosphoenolpyruvate + phosphate | intracellular | 2.7.9.2 | Aasi_1209 or Aasi_1420 | -
MNXR4175_i: Acetyl-CoA:formate C-acetyltransferase | CoA + pyruvate <-> acetyl-CoA(4-) + formate | intracellular | 1.97.1.4, 2.3.1.54 | Aasi_0029 or Aasi_0435 or Aasi_0651 or Aasi_1605 | -

Genes: Aasi_0651, Aasi_1605, Aasi_0114, Aasi_0029, Aasi_0435, Aasi_1209, Aasi_1420, Aasi_0474, MetaCyc_GKEN_1324_MONOMER, Aasi_0642, Aasi_1049, MetaCyc_GKEN_1143_MONOMER, Aasi_0353, Aasi_0321, Aasi_0715, Aasi_0716, Aasi_1431